human_nucleotide_interconversion (matthiaskoenig/hepatonet2): genome-scale metabolic model of an organism or community that the file does not name
File human_nucleotide_interconversion.xml in the GitHub repository matthiaskoenig/hepatonet2.

The model has 164 reactions, 184 metabolites and 163 genes. Metabolites by compartment: cytosol 80, nucleus 36, mitochondria 32, extracellular space 22, golgi apparatus 9, endoplasmic reticulum 5.
The model file names no subsystems; reactions are grouped by the subsystem or pathway that their identifiers have in BiGG, VMH, KEGG or MetaCyc, so a group may be only a fragment of its pathway.

Subsystems (reactions, genes):
- Nucleotides: 84, 46
- Nucleotide Salvage Pathway: 49, 112
- Purine metabolism: 14, 14
- Pyrimidine metabolism: 7, 7
- Purine and Pyrimidine Biosynthesis: 4, 9
- Cysteine Metabolism: 2, 3
- Nucleotide interconversion: 1, 0
- Oxidative Phosphorylation: 1, 4
- Purine catabolism: 1, 1
- Nucleotide Metabolism: 1, 2